AGORA 1.03 Laribacter hongkongensis HLHK9: Biotin metabolism
Organism: Laribacter hongkongensis HLHK9
17 reactions and 9 genes.

- L-alanine + H+ + Pimeloyl-CoA ⇌ 8-Amino-7-oxononanoate + CO2 + CoA in the cytosol. 8-amino-7-oxononanoate synthase (EC 2.3.1.47), encoded by 557598.5.peg.98.
- 8-Amino-7-oxononanoate + S-Adenosyl-L-methionine ⇌ S-Adenosyl-4-methylthio-2-oxobutanoate + 7,8-Diaminononanoate in the cytosol. adenosylmethionine-8-amino-7-oxononanoate transaminase (EC 2.6.1.62), encoded by 557598.5.peg.2842.
- ATP + CO2 + 7,8-Diaminononanoate → ADP + Dethiobiotin + 3 H+ + phosphate in the cytosol. dethiobiotin synthase (EC 6.3.3.3), encoded by 557598.5.peg.167.
- S-Adenosyl-L-methionine + Dethiobiotin + Sulfur → Biotin + 5-Deoxyadenosine + H+ + L-methionine in the cytosol. Biotin synthase (EC 2.8.1.6), encoded by 557598.5.peg.99.
- L-alanine + H+ + Pimeloyl-ACP ⇌ 8-Amino-7-oxononanoate + acyl carrier protein + CO2 in the cytosol. 8-amino-7-oxononanoate synthase (pimeloyl-ACP) (EC 2.3.1.47), encoded by 557598.5.peg.99.
- Biotinyl-5-AMP + Diphosphate → ATP + Biotin + H+ in the cytosol. biotin-[acetyl-CoA-carboxylase] ligase, irreversible, encoded by 557598.5.peg.3048.
- Holocarboxylase (biotin covalent bound to Lys residue of apoC) + ATP + Bicarbonate → ADP + Carboxybiotin-carboxyl-carrier protein + H+ + phosphate in the cytosol. biotin-carboxyl-carrier-protein:carbon-dioxide ligase (ADP-forming), encoded by 557598.5.peg.583 and 557598.5.peg.584 and 557598.5.peg.3048 and 557598.5.peg.3048.
- S-Adenosyl-L-methionine + Malonyl-CoA → S-Adenosyl-L-homocysteine + Malonyl-CoA methyl ester in the cytosol. Malonyl-CoA methyltransferase BioC, no gene assigned.
- H+ + Malonyl-[acyl-carrier protein] + Malonyl-CoA methyl ester → 3-ketoglutaryl-ACP methyl ester + CO2 + CoA in the cytosol. Malonyl-CoA condensation catalyzed by FabH, encoded by 557598.5.peg.2845.
- 3-ketoglutaryl-ACP methyl ester + H+ + NADPH → 3-hydroxyglutaryl-ACP methyl ester + NADP+ in the cytosol. 3-ketoacyl-ACP-reductase (FabG), encoded by 557598.5.peg.2845.
- 3-hydroxyglutaryl-ACP methyl ester → Enoylglutaryl-ACP methyl ester + H2O in the cytosol. 3-hydroxyacyl-ACP-dehydratase (FabZ), encoded by 557598.5.peg.2845.
- Enoylglutaryl-ACP methyl ester + H+ + NADPH → Glutaryl-ACP methyl ester + NADP+ in the cytosol. Enoyl-ACP-reductase (FabI), encoded by 557598.5.peg.2845.
- Glutaryl-ACP methyl ester + H+ + Malonyl-[acyl-carrier protein] → 3-ketopimeloyl-ACP methyl ester + acyl carrier protein + CO2 in the cytosol. Glutaryl-ACP condensation catalyzed by FabB or FabF, encoded by 557598.5.peg.2845.
- 3-ketopimeloyl-ACP methyl ester + H+ + NADPH → 3-hydroxypimeloyl-ACP methyl ester + NADP+ in the cytosol. 3-ketoacyl-ACP-reductase (FabG), encoded by 557598.5.peg.2845.
- 3-hydroxypimeloyl-ACP methyl ester → Enoylpimeloyl-ACP methyl ester + H2O in the cytosol. 3-hydroxyacyl-ACP-dehydratase (FabZ), encoded by 557598.5.peg.2845.
- Enoylpimeloyl-ACP methyl ester + H+ + NADPH → NADP+ + Pimeloyl-ACP methyl ester in the cytosol. Enoyl-ACP-reductase (FabI), encoded by 557598.5.peg.2845.
- H2O + Pimeloyl-ACP methyl ester → H+ + methanol + Pimeloyl-ACP in the cytosol. Cleavage of ester from pimeloyl-ACP methyl ester (BioH), encoded by 557598.5.peg.2846.

Genes: 557598.5.peg.2845, 557598.5.peg.2842, 557598.5.peg.98, 557598.5.peg.99, 557598.5.peg.3048, 557598.5.peg.583, 557598.5.peg.584, 557598.5.peg.167, 557598.5.peg.2846